Helicobacter_pylori_26695_GCF_000307795.1 (wupeng1998/PEAR): Transport, Inner Membrane
Organism: Helicobacter pylori 26695
53 reactions and 24 genes.
The model file names no subsystems; reactions are grouped by the subsystem or pathway that their identifiers have in BiGG, VMH, KEGG or MetaCyc, so a group may be only a fragment of its pathway.

1. Butyrate transport via proton symport, reversible (periplasm) (BUTt2rpp)
   Butyrate (n-C4:0) [periplasm] + H+ [periplasm] <-> Butyrate (n-C4:0) [cytosol] + H+ [cytosol]
   Genes: WP_000479410.1

2. L-Cysteinylglycine (Cys-Gly) transport via ABC system (periplasm) (CGLYabcpp)
   ATP [cytosol] + Cys Gly [periplasm] + H2O [cytosol] -> ADP [cytosol] + Cys Gly [cytosol] + H+ [cytosol] + Phosphate [cytosol]
   Genes: WP_000443358.1 and WP_000599885.1 and WP_000770472.1 and WP_000947999.1 and WP_001066780.1

3. D-lactate transport via proton symport (periplasm) (D_LACt2pp)
   H+ [periplasm] + D-Lactate [periplasm] <-> H+ [cytosol] + D-Lactate [cytosol]
   Genes: WP_000889036.1 and WP_000889036.1

4. Glutathione export via ABC system (cytoplasm to periplasm) (GTHRDabc2pp)
   ATP [cytosol] + Reduced glutathione [cytosol] + H2O [cytosol] -> ADP [cytosol] + Reduced glutathione [periplasm] + H+ [cytosol] + Phosphate [cytosol]
   Genes: WP_000947999.1 or WP_000770472.1 or WP_000443358.1

5. Lactose transport via proton aniport (periplasm) (LCTSt3ipp)
   H+ [periplasm] + Lactose [cytosol] -> H+ [cytosol] + Lactose [periplasm]
   Genes: WP_000973595.1

6. D-methionine transport via ABC system (periplasm) (METDabcpp)
   ATP [cytosol] + H2O [cytosol] + D-Methionine [periplasm] -> ADP [cytosol] + H+ [cytosol] + D-Methionine [cytosol] + Phosphate [cytosol]
   Genes: (WP_000259757.1 and WP_000625456.1 and WP_001862559.1) or (WP_000259757.1 and WP_000625456.1)

7. L-Prolinylglycine (Pro-Gly) transport via ABC system (periplasm) (PROGLYabcpp)
   ATP [cytosol] + H2O [cytosol] + L-Prolinylglycine [periplasm] -> ADP [cytosol] + H+ [cytosol] + Phosphate [cytosol] + L-Prolinylglycine [cytosol]
   Genes: WP_000443358.1 and WP_000599885.1 and WP_000770472.1 and WP_000947999.1 and WP_001066780.1

8. Putrescine transport via ABC system (periplasm) (PTRCabcpp), EC 3.6.3.31, 7.6.2.11, 7.6.2.16
   ATP [cytosol] + H2O [cytosol] + Putrescine [periplasm] -> ADP [cytosol] + H+ [cytosol] + Phosphate [cytosol] + Putrescine [cytosol]
   Genes: WP_000588404.1

9. Thiamine transport via ABC system (periplasm) (THMabcpp), EC 7.6.2.15
   ATP [cytosol] + H2O [cytosol] + Thiamin [periplasm] -> ADP [cytosol] + H+ [cytosol] + Phosphate [cytosol] + Thiamin [cytosol]
   Genes: WP_000659451.1

10. Cadmium (Cd+2) transport out via proton antiport (periplasm) (CD2t4pp)
   Cadmium [cytosol] + H+ [periplasm] + Potassium [periplasm] -> Cadmium [periplasm] + H+ [cytosol] + Potassium [cytosol]
   Genes: WP_000570459.1

11. Inorganic diphosphatase (one proton translocation) (periplasm) (PPA_1pp), EC 3.6.1.1
   H2O [cytosol] + Diphosphate [cytosol] -> H+ [periplasm] + 2 Phosphate [cytosol]
   Genes: WP_001047373.1

12. Zinc transport out via antiport (periplasm) (ZN2t4pp)
   H+ [periplasm] + Potassium [periplasm] + Zinc [cytosol] -> H+ [cytosol] + Potassium [cytosol] + Zinc [periplasm]
   Genes: WP_000570459.1

13. Copper transport out via permease (no H+) (CUt2pp)
   Cu+ [cytosol] -> Cu+ [periplasm]
   Genes: WP_001238108.1

14. Acetoacetate transport via proton symport  (periplasm) (ACACt2pp)
   Acetoacetate [periplasm] + H+ [periplasm] <-> Acetoacetate [cytosol] + H+ [cytosol]
   Genes: WP_000479410.1

15. 2-oxoglutarate reversible transport via symport (periplasm) (AKGt2rpp)
   2-Oxoglutarate [periplasm] + H+ [periplasm] <-> 2-Oxoglutarate [cytosol] + H+ [cytosol]
   Genes: WP_001069529.1

16. D-alanyl-D-alanine (DalaDala) transport via ABC system (periplasm) (ALAALAabcpp)
   D-Alanyl-D-alanine [periplasm] + ATP [cytosol] + H2O [cytosol] -> ADP [cytosol] + D-Alanyl-D-alanine [cytosol] + H+ [cytosol] + Phosphate [cytosol]
   Genes: WP_000443358.1 and WP_000599885.1 and WP_000770472.1 and WP_000947999.1 and WP_001066780.1

17. L-arabinose transport via proton symport (periplasm) (ARBt2rpp)
   L-Arabinose [periplasm] + H+ [periplasm] <-> L-Arabinose [cytosol] + H+ [cytosol]
   Genes: WP_000973595.1

18. Na+/glutamate symport (periplasm) (GLUt4pp)
   L-Glutamate [periplasm] + Sodium [periplasm] -> L-Glutamate [cytosol] + Sodium [cytosol]
   Genes: WP_001155986.1

19. Glycolate transport via proton symport, reversible (periplasm) (GLYCLTt2rpp)
   Glycolate [periplasm] + H+ [periplasm] <-> Glycolate [cytosol] + H+ [cytosol]
   Genes: WP_000889036.1 and WP_000889036.1

20. Hexanoate transport via proton symport, reversible (periplasm) (HEXt2rpp)
   H+ [periplasm] + Hexanoate (n-C6:0) [periplasm] <-> H+ [cytosol] + Hexanoate (n-C6:0) [cytosol]
   Genes: WP_000479410.1

21. L-lactate reversible transport via proton symport (periplasm) (L_LACt2rpp)
   H+ [periplasm] + L-Lactate [periplasm] <-> H+ [cytosol] + L-Lactate [cytosol]
   Genes: WP_000889036.1 and WP_000889036.1

22. S-methylmethionine permease (periplasm) (MMETt2pp)
   H+ [periplasm] + S-Methyl-L-methionine [periplasm] -> H+ [cytosol] + S-Methyl-L-methionine [cytosol]
   Genes: WP_015056076.1

23. Na+/Propionate symporter (periplasm) (PPAt4pp)
   Sodium [periplasm] + Propionate (n-C3:0) [periplasm] -> Sodium [cytosol] + Propionate (n-C3:0) [cytosol]
   Genes: WP_000510269.1

24. Na+/Proline-L symporter (periplasm) (PROt4pp)
   Sodium [periplasm] + L-Proline [periplasm] -> Sodium [cytosol] + L-Proline [cytosol]
   Genes: WP_000510269.1

25. Succinate:aspartate antiporter (periplasm) (SUCASPtpp)
   L-Aspartate [periplasm] + Succinate [cytosol] <-> L-Aspartate [cytosol] + Succinate [periplasm]
   Genes: WP_000227192.1

26. Succinate:fumarate antiporter (periplasm) (SUCFUMtpp)
   Fumarate [periplasm] + Succinate [cytosol] <-> Fumarate [cytosol] + Succinate [periplasm]
   Genes: WP_000227192.1

27. Succinate:malate antiporter (periplasm) (SUCMALtpp)
   L-Malate [periplasm] + Succinate [cytosol] <-> L-Malate [cytosol] + Succinate [periplasm]
   Genes: WP_000227192.1

28. 4-hydroxy-L-threonine transport (4HTHRtrpp)
   4-Hydroxy-L-threonine [periplasm] + H+ [periplasm] <-> 4-Hydroxy-L-threonine [cytosol] + H+ [cytosol]
   Genes: WP_000046401.1

29. D-arabinose transport via proton symport (periplasm) (DARBt2rpp)
   D Arabinose [periplasm] + H+ [periplasm] <-> D Arabinose [cytosol] + H+ [cytosol]
   Genes: WP_000973595.1

30. 3OXOADPt LPAREN pp RPAREN (3OXOADPt_pp)
   3-Oxoadipate [periplasm] + H+ [periplasm] <-> 3-Oxoadipate [cytosol] + H+ [cytosol]
   Genes: WP_001069529.1

31. Cobalt transport out via proton antiporter (periplasm) (COBALTt4pp)
   Co2+ [cytosol] + H+ [periplasm] + Potassium [periplasm] -> Co2+ [periplasm] + H+ [cytosol] + Potassium [cytosol]
   Genes: WP_000570459.1

32. Iron(II) transport out via antiport (periplasm) (FE2t4pp)
   Fe2+ [cytosol] + H+ [periplasm] + Potassium [periplasm] -> Fe2+ [periplasm] + H+ [cytosol] + Potassium [cytosol]
   Genes: WP_000570459.1

33. Nickel transport out via antiport (periplasm) (NI2t4pp)
   H+ [periplasm] + Potassium [periplasm] + Nickel [cytosol] -> H+ [cytosol] + Potassium [cytosol] + Nickel [periplasm]
   Genes: WP_000570459.1

34. Glutarate reversible transport via symport  periplasm (GLUTARt2rpp)
   Glutarate [periplasm] + H+ [periplasm] <-> Glutarate [cytosol] + H+ [cytosol]
   Genes: WP_001069529.1

35. D-glucose transport via ABC system (periplasm) (GLCabcpp), EC 3.6.3.17, 7.5.2.11
   ATP [cytosol] + D-Glucose [periplasm] + H2O [cytosol] -> ADP [cytosol] + D-Glucose [cytosol] + H+ [cytosol] + Phosphate [cytosol]

36. CO2 transporter via diffusion (periplasm) (CO2tpp)
   CO2 [periplasm] <-> CO2 [cytosol]
   Genes: none (spontaneous)

37. Acetaldehyde reversible transport (periplasm) (ACALDtpp)
   Acetaldehyde [periplasm] <-> Acetaldehyde [cytosol]
   Genes: none (spontaneous)

38. Formaldehyde transport via diffusion (periplasm) (FALDtpp)
   Formaldehyde [periplasm] <-> Formaldehyde [cytosol]
   Genes: none (spontaneous)

39. Glycerol transport via channel (periplasm) (GLYCtpp)
   Glycerol [cytosol] <-> Glycerol [periplasm]
   Genes: none (spontaneous)

40. H2O transport via diffusion (periplasm) (H2Otpp)
   H2O [periplasm] <-> H2O [cytosol]
   Genes: none (spontaneous)

41. H2s transport (periplasm) (H2St1pp)
   Hydrogen sulfide [cytosol] -> Hydrogen sulfide [periplasm]
   Genes: none (spontaneous)

42. Hydrogen transport diffusion (periplasm) (H2tpp)
   Hydrogen [periplasm] <-> Hydrogen [cytosol]
   Genes: none (spontaneous)

43. Methanol reversible transport via diffusion (periplasm) (MEOHtrpp)
   Methanol [periplasm] <-> Methanol [cytosol]
   Genes: none (spontaneous)

44. Ethanol reversible transport via diffusion (periplasm) (ETOHtrpp)
   Ethanol [periplasm] <-> Ethanol [cytosol]
   Genes: none (spontaneous)

45. Dimethyl sulfoxide transport via diffusion (periplasm) (DMSOtpp)
   Dimethyl sulfoxide [periplasm] <-> Dimethyl sulfoxide [cytosol]
   Genes: none (spontaneous)

46. Manganese transport in via permease (no H+) (MN2tipp)
   Manganese [cytosol] -> Manganese [periplasm]

47. D-alanine transport in via proton symport (periplasm) (DALAt2pp)
   D-Alanine [periplasm] + H+ [periplasm] -> D-Alanine [cytosol] + H+ [cytosol]
   Genes: Unknow

48. Phosphatidylethanolamine transport via ABC system (n-C16:0, periplasm) (PE160abcpp), EC 7.5.2.6
   1198 ATP [cytosol] + 1198 H2O [cytosol] + 1198 Phosphatidylethanolamine (dihexadecanoyl, n-C16:0) [cytosol] -> 1198 ADP [cytosol] + 1198 H+ [cytosol] + 1198 Phosphatidylethanolamine (dihexadecanoyl, n-C16:0) [periplasm] + 1198 Phosphate [cytosol]
   Genes: WP_000764940.1

49. Phosphatidylethanolamine transport via ABC system (n-C16:1, periplasm) (PE161abcpp), EC 7.5.2.6
   1198 ATP [cytosol] + 1198 H2O [cytosol] + 1198 Phosphatidylethanolamine (dihexadec-9enoyl, n-C16:1) [cytosol] -> 1198 ADP [cytosol] + 1198 H+ [cytosol] + 1198 Phosphatidylethanolamine (dihexadec-9enoyl, n-C16:1) [periplasm] + 1198 Phosphate [cytosol]
   Genes: WP_000764940.1

50. Phosphatidylglycerol transport via ABC system (n-C16:1, periplasm) (PG161abcpp), EC 7.5.2.6
   1198 ATP [cytosol] + 1198 H2O [cytosol] + 1198 Phosphatidylglycerol (dihexadec-9-enoyl, n-C16:1) [cytosol] -> 1198 ADP [cytosol] + 1198 H+ [cytosol] + 1198 Phosphatidylglycerol (dihexadec-9-enoyl, n-C16:1) [periplasm] + 1198 Phosphate [cytosol]
   Genes: WP_000764940.1

51. Phosphatidylglycerol transport via ABC system (n-C18:1, periplasm) (PG181abcpp), EC 7.5.2.6
   1198 ATP [cytosol] + 1198 H2O [cytosol] + 1198 Phosphatidylglycerol (dioctadec-11-enoyl, n-C18:1) [cytosol] -> 1198 ADP [cytosol] + 1198 H+ [cytosol] + 1198 Phosphatidylglycerol (dioctadec-11-enoyl, n-C18:1) [periplasm] + 1198 Phosphate [cytosol]
   Genes: WP_000764940.1

52. Phosphatidylethanolamine transport via ABC system (n-C18:1, periplasm) (PE181abcpp), EC 7.5.2.6
   1198 ATP [cytosol] + 1198 H2O [cytosol] + 1198 Phosphatidylethanolamine (dioctadec-11-enoyl, n-C18:1) [cytosol] -> 1198 ADP [cytosol] + 1198 H+ [cytosol] + 1198 Phosphatidylethanolamine (dioctadec-11-enoyl, n-C18:1) [periplasm] + 1198 Phosphate [cytosol]
   Genes: WP_000764940.1

53. Phosphatidylglycerol transport via ABC system (n-C16:0, periplasm) (PG160abcpp), EC 7.5.2.6
   1198 ATP [cytosol] + 1198 H2O [cytosol] + 1198 Phosphatidylglycerol (dihexadecanoyl, n-C16:0) [cytosol] -> 1198 ADP [cytosol] + 1198 H+ [cytosol] + 1198 Phosphatidylglycerol (dihexadecanoyl, n-C16:0) [periplasm] + 1198 Phosphate [cytosol]
   Genes: WP_000764940.1

Genes: WP_000479410.1, WP_000443358.1, WP_000599885.1, WP_000770472.1, WP_000947999.1, WP_001066780.1, WP_000889036.1, WP_000973595.1, WP_000259757.1, WP_000625456.1, WP_001862559.1, WP_000588404.1, WP_000659451.1, WP_000570459.1, WP_001047373.1, WP_001238108.1, WP_001069529.1, WP_001155986.1, WP_015056076.1, WP_000510269.1, WP_000227192.1, WP_000046401.1, Unknow, WP_000764940.1